Porphyrin metabolism - Pseudomonas sp. Os17
KEGG pathway psos00860
Organism: Pseudomonas sp. Os17 (Prokaryotes > Bacteria > other Gammaproteobacteria > Pseudomonas)
Genes are placed on KEGG's reference pathway by orthology. The organism may not use every step.
Class: Metabolism > Metabolism of cofactors and vitamins

Porphyrins are a group of chemical compounds with the backbone ring structure consisting of four linked pyrrole units. Metal complexes of porphyrins, as well as those of corrinoids with the one-carbon shorter ring structure, play important biological roles. They include iron-containing heme, magnesium-containing chlorophyll, nickel-containing coenzyme F430 and cobalt-containing cobamide (such as vitamin B12 coenzyme) as shown in this map.

## Heme biosynthesis, plants and bacteria, glutamate => heme (module M00121, complete in this genome)
1. L-Glutamate => L-Glutamyl-tRNA(Glu). tRNA(Glu) + L-Glutamate + ATP <=> L-Glutamyl-tRNA(Glu) + Diphosphate + AMP (R05578, EC 6.1.1.17). Catalysed by glutamyl-tRNA synthetase: gltX (POS17_2019).
2. L-Glutamyl-tRNA(Glu) => (S)-4-Amino-5-oxopentanoate. L-Glutamyl-tRNA(Glu) + NADPH + H+ <=> (S)-4-Amino-5-oxopentanoate + tRNA(Glu) + NADP+ (R04109, EC 1.2.1.70). Catalysed by glutamyl-tRNA reductase: hemA (POS17_5123).
3. (S)-4-Amino-5-oxopentanoate => 5-Aminolevulinate. 5-Aminolevulinate <=> (S)-4-Amino-5-oxopentanoate (R02272, EC 5.4.3.8). Catalysed by glutamate-1-semialdehyde 2,1-aminomutase: POS17_2854, POS17_5387.
4. 5-Aminolevulinate => Porphobilinogen. 2 5-Aminolevulinate <=> Porphobilinogen + 2 H2O (R00036, EC 4.2.1.24). Catalysed by porphobilinogen synthase: hemB_1 (POS17_2279), POS17_5935.
5. Porphobilinogen => Hydroxymethylbilane. 4 Porphobilinogen + H2O <=> Hydroxymethylbilane + 4 Ammonia (R00084, EC 2.5.1.61). Catalysed by hydroxymethylbilane synthase: hemC (POS17_5957).
6. Hydroxymethylbilane => Uroporphyrinogen III. Hydroxymethylbilane <=> Uroporphyrinogen III + H2O (R03165, EC 4.2.1.75). Catalysed by uroporphyrinogen-III synthase: POS17_5956.
7. Uroporphyrinogen III => Coproporphyrinogen III. Uroporphyrinogen III <=> Coproporphyrinogen III + 4 CO2 (R03197, EC 4.1.1.37). Catalysed by uroporphyrinogen decarboxylase: hemE (POS17_0447).
8. Coproporphyrinogen III => Protoporphyrinogen IX. Coproporphyrinogen III + Oxygen <=> Protoporphyrinogen IX + 2 CO2 + 2 H2O (R03220, EC 1.3.3.3). Catalysed by coproporphyrinogen III oxidase: POS17_0030. Alternatively: Coproporphyrinogen III + 2 S-Adenosyl-L-methionine <=> Protoporphyrinogen IX + 2 CO2 + 2 L-Methionine + 2 5'-Deoxyadenosine (R06895, EC 1.3.98.3). Catalysed by oxygen-independent coproporphyrinogen III oxidase: POS17_1931.
9. Protoporphyrinogen IX => Protoporphyrin. Protoporphyrinogen IX + 3 Acceptor <=> Protoporphyrin + 3 Reduced acceptor (R12605, EC 1.3.99.-). Catalysed by protoporphyrinogen IX oxidase: POS17_5552.
10. Protoporphyrin => Heme. Protoporphyrin + Fe2+ <=> Heme + 2 H+ (R00310, EC 4.98.1.1). Catalysed by protoporphyrin/coproporphyrin ferrochelatase: hemH (POS17_5104).

## Cobalamin biosynthesis, cobyrinate a,c-diamide => cobalamin (module M00122, complete in this genome)
1. Cob(II)yrinate a,c diamide => Adenosyl cobyrinate a,c diamide. 2 ATP + 2 Cob(II)yrinate a,c diamide + [Reduced NADPH---hemoprotein reductase] <=> 2 Triphosphate + 2 Adenosyl cobyrinate a,c diamide + [Oxidized NADPH---hemoprotein reductase] (R12184, EC 2.5.1.17). Catalysed by cob(I)alamin adenosyltransferase: POS17_4753; cob(I)alamin adenosyltransferase: cobO (POS17_4503).
2. Adenosyl cobyrinate a,c diamide => Adenosyl cobyrinate hexaamide. Adenosyl cobyrinate a,c diamide + 4 L-Glutamine + 4 ATP + 4 H2O <=> Adenosyl cobyrinate hexaamide + 4 L-Glutamate + 4 Orthophosphate + 4 ADP (R05225, EC 6.3.5.10). Catalysed by adenosylcobyric acid synthase: POS17_4498.
3. Adenosyl cobyrinate hexaamide => Adenosyl cobinamide. ATP + Adenosyl cobyrinate hexaamide + (R)-1-Aminopropan-2-ol <=> ADP + Orthophosphate + Adenosyl cobinamide (R07302, EC 6.3.1.10). Catalysed by cobalamin biosynthesis protein CobC: POS17_4499; adenosylcobinamide-phosphate synthase: cobD (POS17_4500).
4. Adenosyl cobinamide => Adenosyl cobinamide phosphate. Adenosyl cobinamide + ATP <=> Adenosyl cobinamide phosphate + ADP (R05221, EC 2.7.1.156). Catalysed by adenosylcobinamide kinase / adenosylcobinamide-phosphate guanylyltransferase: cobU (POS17_4497). Alternatively: Adenosyl cobinamide + GTP <=> Adenosyl cobinamide phosphate + GDP (R06558, EC 2.7.1.156). Catalysed by adenosylcobinamide kinase / adenosylcobinamide-phosphate guanylyltransferase: cobU.
  Alternative to steps 3-4: Adenosyl cobyrinate hexaamide => Adenosyl cobinamide phosphate. Adenosyl cobyrinate hexaamide + D-1-Aminopropan-2-ol O-phosphate + ATP <=> Adenosyl cobinamide phosphate + ADP + Orthophosphate (R06529, EC 6.3.1.10). Catalysed by cobalamin biosynthesis protein CobC: POS17_4499; adenosylcobinamide-phosphate synthase: cobD.
5. Adenosyl cobinamide phosphate => Adenosine-GDP-cobinamide. Adenosyl cobinamide phosphate + GTP <=> Adenosine-GDP-cobinamide + Diphosphate (R05222, EC 2.7.7.62). Catalysed by adenosylcobinamide kinase / adenosylcobinamide-phosphate guanylyltransferase: cobU.
6. New starting compound: Dimethylbenzimidazole => N1-(5-Phospho-alpha-D-ribosyl)-5,6-dimethylbenzimidazole. Nicotinate D-ribonucleotide + Dimethylbenzimidazole <=> Nicotinate + N1-(5-Phospho-alpha-D-ribosyl)-5,6-dimethylbenzimidazole + H+ (R04148, EC 2.4.2.21). Catalysed by nicotinate-nucleotide--dimethylbenzimidazole phosphoribosyltransferase: cobT (POS17_4496).
7. N1-(5-Phospho-alpha-D-ribosyl)-5,6-dimethylbenzimidazole => alpha-Ribazole. N1-(5-Phospho-alpha-D-ribosyl)-5,6-dimethylbenzimidazole + H2O <=> alpha-Ribazole + Orthophosphate (R04594, EC 3.1.3.73). Catalysed by alpha-ribazole phosphatase: POS17_4495.
8. Adenosine-GDP-cobinamide + alpha-Ribazole => Cobamide coenzyme. Cobamide coenzyme + GMP <=> Adenosine-GDP-cobinamide + alpha-Ribazole (R05223, EC 2.7.8.26). Catalysed by adenosylcobinamide-GDP ribazoletransferase: cobS (POS17_4494).

## Siroheme biosynthesis, glutamyl-tRNA => siroheme (module M00846, complete in this genome)
1. L-Glutamyl-tRNA(Glu) => (S)-4-Amino-5-oxopentanoate. Reaction R04109 (hemA), as in step 2 of module M00121.
2. (S)-4-Amino-5-oxopentanoate => 5-Aminolevulinate. Reaction R02272 (POS17_2854, POS17_5387), as in step 3 of module M00121.
3. 5-Aminolevulinate => Porphobilinogen. Reaction R00036 (hemB_1, POS17_5935), as in step 4 of module M00121.
4. Porphobilinogen => Hydroxymethylbilane. Reaction R00084 (hemC), as in step 5 of module M00121.
5. Hydroxymethylbilane => Uroporphyrinogen III. Reaction R03165 (POS17_5956), as in step 6 of module M00121.
6. Uroporphyrinogen III => Precorrin 2. 2 S-Adenosyl-L-methionine + Uroporphyrinogen III <=> 2 S-Adenosyl-L-homocysteine + Precorrin 2 (R03194, EC 2.1.1.107). Catalysed by uroporphyrin-III C-methyltransferase / precorrin-2 dehydrogenase / sirohydrochlorin ferrochelatase: cobA (POS17_3995); uroporphyrin-III C-methyltransferase: POS17_1885; uroporphyrin-III C-methyltransferase: hemX (POS17_5955).
7. Precorrin 2 => Sirohydrochlorin. Precorrin 2 + NAD+ <=> Sirohydrochlorin + NADH + H+ (R03947, EC 1.3.1.76). Catalysed by uroporphyrin-III C-methyltransferase / precorrin-2 dehydrogenase / sirohydrochlorin ferrochelatase: cobA.
8. Sirohydrochlorin => Siroheme. Siroheme + 2 H+ <=> Fe2+ + Sirohydrochlorin (R02864, EC 4.99.1.4). Catalysed by uroporphyrin-III C-methyltransferase / precorrin-2 dehydrogenase / sirohydrochlorin ferrochelatase: cobA.

## Cobalamin biosynthesis, anaerobic, uroporphyrinogen III => sirohydrochlorin => cobyrinate a,c-diamide (module M00924, partly present)
1. Uroporphyrinogen III => Precorrin 2. Reaction R03194 (cobA, POS17_1885, hemX), as in step 6 of module M00846.
2. Precorrin 2 => Sirohydrochlorin. Reaction R03947 (cobA), as in step 7 of module M00846.
3. Sirohydrochlorin => Cobalt-sirohydrochlorin. Reaction R05807. No gene is listed for this step.
4. Cobalt-sirohydrochlorin => Cobalt-factor III. Cobalt-sirohydrochlorin + S-Adenosyl-L-methionine <=> Cobalt-factor III + S-Adenosyl-L-homocysteine (R05808, EC 2.1.1.151). Catalysed by precorrin-2/cobalt-factor-2 C20-methyltransferase: POS17_0650.
5. Cobalt-factor III => Cobalt-precorrin 4. S-Adenosyl-L-methionine + Cobalt-factor III + Reduced acceptor <=> S-Adenosyl-L-homocysteine + Cobalt-precorrin 4 + Acceptor (R11580, EC 2.1.1.272). Catalysed by cobalt-precorrin 5A hydrolase / cobalt-factor III methyltransferase / precorrin-3B C17-methyltransferase: POS17_0651.
6. Cobalt-precorrin 4 => Cobalt-precorrin 5A. Cobalt-precorrin 4 + S-Adenosyl-L-methionine <=> Cobalt-precorrin 5A + S-Adenosyl-L-homocysteine (R05810, EC 2.1.1.271). Catalysed by precorrin-4/cobalt-precorrin-4 C11-methyltransferase: POS17_3814.
7. Cobalt-precorrin 5A => Cobalt-precorrin 5B. Cobalt-precorrin 5A + H2O <=> Cobalt-precorrin 5B + Acetaldehyde (R07772, EC 3.7.1.12). Catalysed by cobalt-precorrin 5A hydrolase: POS17_3813; cobalt-precorrin 5A hydrolase / cobalt-factor III methyltransferase / precorrin-3B C17-methyltransferase: POS17_0651.
8. Cobalt-precorrin 5B => Cobalt-precorrin 6. Cobalt-precorrin 5B + S-Adenosyl-L-methionine <=> Cobalt-precorrin 6 + S-Adenosyl-L-homocysteine (R07773, EC 2.1.1.195). Catalysed by cobalt-precorrin-5B (C1)-methyltransferase: cbiD (POS17_0646).
9. Cobalt-precorrin 6 => Cobalt-dihydro-precorrin 6. Cobalt-precorrin 6 + NADH + H+ <=> Cobalt-dihydro-precorrin 6 + NAD+ (R05812, EC 1.3.1.106). Catalysed by precorrin-6A/cobalt-precorrin-6A reductase: POS17_0645.
10. Cobalt-dihydro-precorrin 6 => Cobalt-precorrin 7. Cobalt-dihydro-precorrin 6 + S-Adenosyl-L-methionine <=> Cobalt-precorrin 7 + S-Adenosyl-L-homocysteine + CO2 (R07774, EC 2.1.1.196). Catalysed by precorrin-6B C5,15-methyltransferase / cobalt-precorrin-6B C5,C15-methyltransferase: POS17_0647.
11. Cobalt-precorrin 7 => Cobalt-precorrin 8. Cobalt-precorrin 7 + S-Adenosyl-L-methionine <=> Cobalt-precorrin 8 + S-Adenosyl-L-homocysteine (R07775, EC 2.1.1.289). Catalysed by precorrin-6B C5,15-methyltransferase / cobalt-precorrin-6B C5,C15-methyltransferase: POS17_0647.
12. Cobalt-precorrin 8 <=> Cobyrinate (R05814, EC 5.4.99.60). Catalysed by precorrin-8X/cobalt-precorrin-8 methylmutase: cobH (POS17_0649).
13. Cobyrinate => Cob(II)yrinate a,c diamide. Cobyrinate + 2 L-Glutamine + 2 ATP + 2 H2O <=> Cob(II)yrinate a,c diamide + 2 L-Glutamate + 2 ADP + 2 Orthophosphate (R05815, EC 6.3.5.11). Catalysed by cobyrinic acid a,c-diamide synthase: POS17_4502.

## Cobalamin biosynthesis, aerobic, uroporphyrinogen III => precorrin 2 => cobyrinate a,c-diamide (module M00925, partly present)
1. Uroporphyrinogen III => Precorrin 2. Reaction R03194 (cobA, POS17_1885, hemX), as in step 6 of module M00846.
2. Precorrin 2 => Precorrin 3A. S-Adenosyl-L-methionine + Precorrin 2 <=> S-Adenosyl-L-homocysteine + Precorrin 3A + H+ (R03948, EC 2.1.1.130). Catalysed by precorrin-2/cobalt-factor-2 C20-methyltransferase: POS17_0650.
3. Precorrin 3A => Precorrin 3B. Precorrin 3A + Oxygen + NADH + H+ <=> Precorrin 3B + NAD+ + H2O (R05217, EC 1.14.13.83). Catalysed by precorrin-3B synthase: POS17_0648.
4. Precorrin 3B => Precorrin 4. S-Adenosyl-L-methionine + Precorrin 3B <=> S-Adenosyl-L-homocysteine + Precorrin 4 (R05180, EC 2.1.1.131). Catalysed by cobalt-precorrin 5A hydrolase / cobalt-factor III methyltransferase / precorrin-3B C17-methyltransferase: POS17_0651.
5. Precorrin 4 => Precorrin 5. S-Adenosyl-L-methionine + Precorrin 4 <=> S-Adenosyl-L-homocysteine + Precorrin 5 (R05181, EC 2.1.1.133). Catalysed by precorrin-4/cobalt-precorrin-4 C11-methyltransferase: POS17_3814.
6. Precorrin 5 => Precorrin 6X. Precorrin 6X + Acetate + S-Adenosyl-L-homocysteine <=> Precorrin 5 + S-Adenosyl-L-methionine + H2O (R05219, EC 2.1.1.152). Catalysed by precorrin-6A synthase: cobF (POS17_2223).
7. Precorrin 6X => Precorrin 6Y. Precorrin 6Y + NADP+ <=> Precorrin 6X + NADPH + H+ (R05150, EC 1.3.1.54). Catalysed by precorrin-6A/cobalt-precorrin-6A reductase: POS17_0645.
8. Precorrin 6Y => Precorrin 8X. 2 S-Adenosyl-L-methionine + Precorrin 6Y <=> 2 S-Adenosyl-L-homocysteine + Precorrin 8X + CO2 (R05149, EC 2.1.1.132). Catalysed by precorrin-6B C5,15-methyltransferase / cobalt-precorrin-6B C5,C15-methyltransferase: POS17_0647.
9. Precorrin 8X <=> Hydrogenobyrinate (R05177, EC 5.4.99.61). Catalysed by precorrin-8X/cobalt-precorrin-8 methylmutase: cobH.
10. Hydrogenobyrinate => Hydrogenobyrinate a,c diamide. Hydrogenobyrinate + 2 L-Glutamine + 2 ATP + 2 H2O <=> Hydrogenobyrinate a,c diamide + 2 Orthophosphate + 2 L-Glutamate + 2 ADP (R05224, EC 6.3.5.9). Catalysed by cobyrinic acid a,c-diamide synthase: POS17_4502.
11. Hydrogenobyrinate a,c diamide => Cob(II)yrinate a,c diamide. Hydrogenobyrinate a,c diamide + Cobalt ion + ATP + H2O <=> Cob(II)yrinate a,c diamide + Orthophosphate + ADP + H+ (R05227, EC 6.6.1.2). Catalysed by cobaltochelatase CobN: cobN (POS17_3808).

## Further reactions
  Coproporphyrin III => Fe-coproporphyrin III. Fe-coproporphyrin III + 2 H+ <=> Coproporphyrin III + Fe2+ (R11329, EC 4.99.1.9). Catalysed by protoporphyrin/coproporphyrin ferrochelatase: hemH.
  Cob(I)yrinate a,c diamide => Adenosyl cobyrinate a,c diamide. Cob(I)yrinate a,c diamide + ATP <=> Adenosyl cobyrinate a,c diamide + Triphosphate (R05220, EC 2.5.1.17). Catalysed by cob(I)alamin adenosyltransferase: POS17_4753; cob(I)alamin adenosyltransferase: cobO.
  Uroporphyrinogen I => Coproporphyrinogen I. Uroporphyrinogen I <=> Coproporphyrinogen I + 4 CO2 (R04972, EC 4.1.1.37). Catalysed by uroporphyrinogen decarboxylase: hemE.
  Protoporphyrin => Magnesium protoporphyrin. ATP + Protoporphyrin + Magnesium cation + H2O <=> ADP + Orthophosphate + Magnesium protoporphyrin + 2 H+ (R03877, EC 6.6.1.1). Catalysed by magnesium chelatase subunit I: POS17_3807.
  Fe2+ => Fe3+. Oxygen + 4 Fe2+ + 4 H+ <=> 4 Fe3+ + 2 H2O (R00078, EC 1.16.3.1). Catalysed by bacterioferritin: POS17_0606, POS17_4835, POS17_5502.
  Heme => Heme O. Heme + H2O + trans,trans-Farnesyl diphosphate <=> Heme O + Diphosphate (R07411, EC 2.5.1.141). Catalysed by heme o synthase: POS17_0073, POS17_5015.
  Heme O => Heme A. Heme O + H2O + 2 Acceptor <=> Heme A + 2 Reduced acceptor (R07412, EC 1.17.99.9). Catalysed by heme a synthase: POS17_0072.
  Heme => Biliverdin-IX-delta + Fe2+. Heme + 3 Reduced acceptor + 3 Oxygen <=> Biliverdin-IX-delta + CO + Fe2+ + 3 Acceptor + 3 H2O (R11816, EC 1.14.99.58). Catalysed by heme oxygenase (biliverdin-IX-beta and delta-forming): hemO (POS17_4695); heme oxygenase (biliverdin-IX-beta and delta-forming): POS17_4817.
  Heme => Biliverdin-IX-beta + Fe2+. Heme + 3 Reduced acceptor + 3 Oxygen <=> Biliverdin-IX-beta + CO + Fe2+ + 3 Acceptor + 3 H2O (R11817, EC 1.14.99.58). Catalysed by heme oxygenase (biliverdin-IX-beta and delta-forming): hemO; heme oxygenase (biliverdin-IX-beta and delta-forming): POS17_4817.
  Cob(I)alamin => Cobamide coenzyme. ATP + Cob(I)alamin <=> Triphosphate + Cobamide coenzyme (R01492, EC 2.5.1.17). Catalysed by cob(I)alamin adenosyltransferase: POS17_4753; cob(I)alamin adenosyltransferase: cobO.
  Cobinamide => Adenosyl cobinamide. ATP + Cobinamide <=> Triphosphate + Adenosyl cobinamide (R07268, EC 2.5.1.17). Catalysed by cob(I)alamin adenosyltransferase: POS17_4753; cob(I)alamin adenosyltransferase: cobO.

## Modules complete in this genome
  Heme biosynthesis, plants and bacteria, glutamate => heme (M00121)
  Cobalamin biosynthesis, cobyrinate a,c-diamide => cobalamin (M00122)
  Siroheme biosynthesis, glutamyl-tRNA => siroheme (M00846)
